# Lysine biosynthesis - Methanosarcina sp. MTP4
KEGG pathway metm00300
Organism: Methanosarcina sp. MTP4 (Prokaryotes > Archaea > Methanobacteriota > Methanosarcina)
The steps and any description are KEGG's general ones. This genome's genes are matched to them by orthology.
Class: Metabolism > Amino acid metabolism

## Lysine biosynthesis, DAP aminotransferase pathway, aspartate => lysine (module M00527, partly present)
Step 1: L-Aspartate => 4-Phospho-L-aspartate. ATP + L-Aspartate <=> ADP + 4-Phospho-L-aspartate (R00480, EC 2.7.2.4). Catalysed by aspartate kinase: MSMTP_3140.
Step 2: 4-Phospho-L-aspartate => L-Aspartate 4-semialdehyde. L-Aspartate 4-semialdehyde + Orthophosphate + NADP+ <=> 4-Phospho-L-aspartate + NADPH + H+ (R02291, EC 1.2.1.11). Catalysed by aspartate-semialdehyde dehydrogenase: MSMTP_2950.
Step 3: L-Aspartate 4-semialdehyde => (2S,4S)-4-Hydroxy-2,3,4,5-tetrahydrodipicolinate. L-Aspartate 4-semialdehyde + Pyruvate <=> (2S,4S)-4-Hydroxy-2,3,4,5-tetrahydrodipicolinate + H2O (R10147, EC 4.3.3.7). Catalysed by 4-hydroxy-tetrahydrodipicolinate synthase: MSMTP_0181.
Step 4: (2S,4S)-4-Hydroxy-2,3,4,5-tetrahydrodipicolinate => 2,3,4,5-Tetrahydrodipicolinate. 2,3,4,5-Tetrahydrodipicolinate + NAD+ + H2O <=> (2S,4S)-4-Hydroxy-2,3,4,5-tetrahydrodipicolinate + NADH + H+ (R04198, EC 1.17.1.8). Catalysed by 4-hydroxy-tetrahydrodipicolinate reductase: MSMTP_0182. Alternatively: 2,3,4,5-Tetrahydrodipicolinate + NADP+ + H2O <=> (2S,4S)-4-Hydroxy-2,3,4,5-tetrahydrodipicolinate + NADPH + H+ (R04199, EC 1.17.1.8). Catalysed by 4-hydroxy-tetrahydrodipicolinate reductase: MSMTP_0182.
Step 5: 2,3,4,5-Tetrahydrodipicolinate <=> LL-2,6-Diaminoheptanedioate. LL-2,6-Diaminoheptanedioate + 2-Oxoglutarate <=> 2,3,4,5-Tetrahydrodipicolinate + L-Glutamate + H2O (R07613, EC 2.6.1.83). Catalysed by LL-diaminopimelate aminotransferase: MSMTP_1933.
Step 6: LL-2,6-Diaminoheptanedioate <=> meso-2,6-Diaminoheptanedioate. Reaction R02735. No gene is listed for this step.
Step 7: meso-2,6-Diaminoheptanedioate => L-Lysine. meso-2,6-Diaminoheptanedioate <=> L-Lysine + CO2 (R00451, EC 4.1.1.20). Catalysed by diaminopimelate decarboxylase: MSMTP_2696.

## Further reactions
* 2-Oxoglutarate + Acetyl-CoA => (R)-2-Hydroxybutane-1,2,4-tricarboxylate. Acetyl-CoA + H2O + 2-Oxoglutarate <=> (R)-2-Hydroxybutane-1,2,4-tricarboxylate + CoA (R00271, EC 2.3.3.14). Catalysed by methanogen homocitrate synthase: MSMTP_1363.
* (R)-2-Hydroxybutane-1,2,4-tricarboxylate <=> (Z)-But-1-ene-1,2,4-tricarboxylate. (R)-2-Hydroxybutane-1,2,4-tricarboxylate <=> (Z)-But-1-ene-1,2,4-tricarboxylate + H2O (R03444, EC 4.2.1.114). Catalysed by methanogen homoaconitase large subunit: MSMTP_2281; methanogen homoaconitase small subunit: MSMTP_0731.
* (Z)-But-1-ene-1,2,4-tricarboxylate <=> Homoisocitrate. Homoisocitrate <=> (Z)-But-1-ene-1,2,4-tricarboxylate + H2O (R04371, EC 4.2.1.114). Catalysed by methanogen homoaconitase large subunit: MSMTP_2281; methanogen homoaconitase small subunit: MSMTP_0731.
* Homoisocitrate <=> 2-Oxoadipate. Homoisocitrate + NAD+ <=> 2-Oxoadipate + CO2 + NADH + H+ (R01934, EC 1.1.1.87). Catalysed by methanogen homoisocitrate dehydrogenase: MSMTP_0734.
* N-Succinyl-2-L-amino-6-oxoheptanedioate <=> N-Succinyl-LL-2,6-diaminoheptanedioate. N-Succinyl-LL-2,6-diaminoheptanedioate + 2-Oxoglutarate <=> N-Succinyl-2-L-amino-6-oxoheptanedioate + L-Glutamate (R04475, EC 2.6.1.17). Catalysed by acetylornithine/N-succinyldiaminopimelate aminotransferase: MSMTP_3151.
* L-Lysine <=> (2R,3R)-3-Methylornithine (R10010, EC 5.4.99.58). Catalysed by methylornithine synthase: MSMTP_3120.
* (2R,3R)-3-Methylornithine + L-Lysine => (2R,3R)-3-Methylornithinyl-N6-lysine. L-Lysine + (2R,3R)-3-Methylornithine + ATP <=> (2R,3R)-3-Methylornithinyl-N6-lysine + Products of ATP breakdown (R10011, EC 6.3.2.59). Catalysed by 3-methylornithine--L-lysine ligase: MSMTP_3121.
* (2R,3R)-3-Methylornithinyl-N6-lysine => (2R,3R)-3-Methylglutamyl-5-semialdehyde-N6-lysine. (2R,3R)-3-Methylornithinyl-N6-lysine + NAD+ + H2O <=> (2R,3R)-3-Methylglutamyl-5-semialdehyde-N6-lysine + Ammonia + NADH + H+ (R10012, EC 1.4.1.-). Catalysed by 3-methylornithyl-N6-L-lysine dehydrogenase: MSMTP_3122.
* L-Homoserine <=> L-Aspartate 4-semialdehyde. L-Homoserine + NAD+ <=> L-Aspartate 4-semialdehyde + NADH + H+ (R01773, EC 1.1.1.3). Catalysed by homoserine dehydrogenase: MSMTP_0784.
* L-Homoserine <=> L-Aspartate 4-semialdehyde. L-Homoserine + NADP+ <=> L-Aspartate 4-semialdehyde + NADPH + H+ (R01775, EC 1.1.1.3). Catalysed by homoserine dehydrogenase: MSMTP_0784.

## Compounds on the reference map, across all species
Acetyl-CoA; 2-Oxoglutarate; L-Lysine; L-Aspartate; L-Homoserine; 2-Oxoadipate; L-Aspartate 4-semialdehyde; N6-(L-1,3-Dicarboxypropyl)-L-lysine; LL-2,6-Diaminoheptanedioate; meso-2,6-Diaminoheptanedioate; L-2-Aminoadipate; (R)-2-Hydroxybutane-1,2,4-tricarboxylate; 4-Phospho-L-aspartate; L-2-Amino-6-oxoheptanedioate; 2,3,4,5-Tetrahydrodipicolinate; (Z)-But-1-ene-1,2,4-tricarboxylate; L-2-Aminoadipate 6-semialdehyde; N6-Acetyl-LL-2,6-diaminoheptanedioate; N-Succinyl-LL-2,6-diaminoheptanedioate; N-Succinyl-2-L-amino-6-oxoheptanedioate; UDP-N-acetylmuramoyl-L-alanyl-gamma-D-glutamyl-meso-2,6-diaminopimelate; UDP-N-acetylmuramoyl-L-alanyl-D-glutamyl-6-carboxy-L-lysyl-D-alanyl-D-alanine; alpha-Aminoadipoyl-S-acyl enzyme; N-Acetyl-L-2-amino-6-oxopimelate; L-2-Aminoadipate adenylate; Homoisocitrate; L-Pyrrolysine; LysW-gamma-L-alpha-aminoadipate; LysW-gamma-L-alpha-aminoadipyl 6-phosphate; LysW-gamma-L-alpha-aminoadipate 6-semialdehyde; LysW-gamma-L-lysine; (2S,4S)-4-Hydroxy-2,3,4,5-tetrahydrodipicolinate; (2R,3R)-3-Methylornithine; (2R,3R)-3-Methylornithinyl-N6-lysine; (2R,3R)-3-Methylglutamyl-5-semialdehyde-N6-lysine

## Modules complete in this genome
* 2-Oxocarboxylic acid chain extension, 2-oxoglutarate => 2-oxoadipate => 2-oxopimelate => 2-oxosuberate (M00608)

## Related pathways
* Glycolysis / Gluconeogenesis; Citrate cycle (TCA cycle); Alanine, aspartate and glutamate metabolism; Glycine, serine and threonine metabolism; Lysine degradation; Pyruvate metabolism
